Path2Models BMID000000141669: Glycine, serine and threonine metabolism
Organism: Geobacillus thermoglucosidasius (strain C56-YS93)
28 reactions and 71 genes.
The model assigns no subsystems; reactions are grouped by the KEGG pathway of their KEGG reaction, so a group may be only a fragment of its pathway. Arrows are two-way because the pipeline did not curate directions.

reaction | equation | compartment | EC | gene rule | PMID
MNXR861_i: ATP:L-aspartate 4-phosphotransferase | ATP + L-aspartate(1-) <-> 4-phosphonato-L-aspartic acid(2-) + ADP | intracellular | 2.7.2.4 | Geoth_0272 or Geoth_0966 or Geoth_2643 or MetaCyc_GHH3_291_MONOMER or MetaCyc_GHH3_1001_MONOMER or MetaCyc_GHH3_2691_MONOMER | -
MNXR832_i: L-Aspartate-4-semialdehyde:NADP+ oxidoreductase (phosphorylating) | H(+) + 4-phosphonato-L-aspartic acid(2-) + NADPH <-> L-aspartate 4-semialdehyde + NADP(+) + phosphate | intracellular | 1.2.1.11 | Geoth_2644 or MetaCyc_GHH3_2692_MONOMER | -
MNXR3044_i: L-Homoserine:NAD+ oxidoreductase | H(+) + NADH(2-) + L-aspartate 4-semialdehyde <-> L-homoserine zwitterion + NAD(+) | intracellular | 1.1.1.3 | Geoth_0599 | -
MNXR3047_i: ATP:L-homoserine O-phosphotransferase | H(+) + O-phosphonato-L-homoserine(2-) + ADP <-> ATP + L-homoserine zwitterion | intracellular | 2.7.1.39 | Geoth_0601 or MetaCyc_GHH3_618_MONOMER | -
MNXR3045_i: L-homoserine:NADP+ oxidoreductase | H(+) + L-aspartate 4-semialdehyde + NADPH <-> L-homoserine zwitterion + NADP(+) | intracellular | 1.1.1.3 | Geoth_0599 or MetaCyc_GHH3_616_MONOMER | -
MNXR947_i: p-Cumic alcohol:NADP+ oxidoreductase | H2O + betaine aldehyde + NADP(+) <-> 2 H(+) + betaine + NADPH | intracellular | 1.2.1.8 | Geoth_2295 | -
MNXR946_i: p-cumic alcohol:NAD+ oxidoreductase | H2O + betaine aldehyde + NAD(+) <-> 2 H(+) + NADH(2-) + betaine | intracellular | 1.2.1.3, 1.2.1.8 | Geoth_2295 or MetaCyc_GHH3_555_MONOMER or MetaCyc_GHH3_1619_MONOMER or MetaCyc_GHH3_1629_MONOMER or MetaCyc_GHH3_1728_MONOMER or MetaCyc_GHH3_2343_MONOMER | -
MNXR949_i: Trimethylaminoacetate:L-homosysteine S-methyltransferase | homocysteine zwitterion + betaine <-> N,N-dimethylglycine zwitterion + L-methionine zwitterion | intracellular | 2.1.1.5 | Geoth_3104 or Geoth_3105 | -
MNXR4184_i: 3-Phospho-D-glycerate:NAD+ 2-oxidoreductase | H(+) + NADH(2-) + 3-phospho-hydroxypyruvate <-> 3-phospho-D-glycerate + NAD(+) | intracellular | 1.1.1.95 | Geoth_1415 or MetaCyc_GHH3_4103_MONOMER or MetaCyc_GHH3_1452_MONOMER | -
MNXR4195_i: 2-Phospho-D-glycerate 2,3-phosphomutase | 3-phospho-D-glycerate <-> 2-phospho-D-glycerate | intracellular | 5.4.2.1, 5.4.2.4 | Geoth_0445 or Geoth_1628 or MetaCyc_GHH3_1442_MONOMER or MetaCyc_GHH3_1653_MONOMER or MetaCyc_GHH3_1674_MONOMER or MetaCyc_GHH3_463_MONOMER | -
MNXR2756_i: ATP:(R)-glycerate 3-phosphotransferase | H(+) + 3-phospho-D-glycerate + ADP <-> D-glycerate + ATP | intracellular | 2.7.1.31 | Geoth_3403 or Geoth_3907 or MetaCyc_GHH3_3477_MONOMER or MetaCyc_GHH3_4000_MONOMER or MetaCyc_GHH3_4005_MONOMER | -
MNXR2572_i: dihydrolipoylprotein:NAD+ oxidoreductase | H(+) + NADH(2-) + lipoylprotein <-> dihydrolipoylprotein + NAD(+) | intracellular | 1.8.1.4 | Geoth_1307 or Geoth_1598 or Geoth_2860 | -
MNXR55550_i: S-aminomethyldihydrolipoylprotein:(6S)-tetrahydrofolate aminomethyltransferase (ammonia-forming) | NH4(+) + dihydrolipoylprotein + (6R)-5,10-methylenetetrahydrofolate <-> (6S)-5,6,7,8-tetrahydrofolate + S(8)-aminomethyldihydrolipoylprotein | intracellular | 2.1.2.10 | Geoth_1252 or Geoth_3813 | -
MNXR55549_i: glycine:lipoylprotein oxidoreductase (decarboxylating and acceptor-aminomethylating) | CO(2) + S(8)-aminomethyldihydrolipoylprotein <-> glycine + lipoylprotein | intracellular | 1.4.4.2 | Geoth_1253 or Geoth_1254 | -
MNXR2619_i: 5,10-Methylenetetrahydrofolate:glycine hydroxymethyltransferase | (6R)-5,10-methylenetetrahydrofolate + H2O + glycine <-> L-serine + (6S)-5,6,7,8-tetrahydrofolate | intracellular | 2.1.2.1 | Geoth_3813 or Geoth_1252 or MetaCyc_GHH3_3906_MONOMER | -
MNXR4812_i: L-serine ammonia-lyase | NH4(+) + pyruvate <-> L-serine | intracellular | 4.2.1.13, 4.3.1.15, 4.3.1.17, 4.3.1.19 | Geoth_0692 or Geoth_0693 or Geoth_0697 or Geoth_1772 or Geoth_2127 or MetaCyc_GHH3_727_MONOMER or MetaCyc_GHH3_728_MONOMER | -
MNXR58187_i: CDP-diacylglycerol:L-serine 3-phosphatidyltransferase | H(+) + CMP + 3-sn-phosphatidyl-L-serine <-> a CDP-diacylglycerol + L-serine | intracellular | 2.7.8.8 | Geoth_1147 or MetaCyc_GHH3_1184_MONOMER | -
MNXR5139_i: L-serine hydro-lyase [adding 1-C-(indol-3-yl)glycerol 3-phosphate; L-tryptophan and glyceraldehyde-3-phosphate-forming] | H2O + D-glyceraldehyde 3-phosphate + L-tryptophan zwitterion <-> L-serine + (1S,2R)-1-C-(indol-3-yl)glycerol 3-phosphate(2-) | intracellular | 4.2.1.20 | Geoth_1470 or Geoth_1471 or MetaCyc_GHH3_1507_MONOMER or MetaCyc_GHH3_1508_MONOMER | -
MNXR5465_i: L-Serine:glyoxylate aminotransferase | L-serine + glyoxylate <-> glycine + 3-hydroxypyruvate | intracellular | 2.6.1.45 | Geoth_3813 | -
MNXR628_i: succinyl-CoA:glycine C-succinyltransferase (decarboxylating) | H(+) + glycine + succinyl-CoA(5-) <-> CoA + CO(2) + 5-aminolevulinate | intracellular | 2.3.1.37 | Geoth_4012 | -
MNXR2774_i: glycine:oxygen oxidoreductase (deaminating) | H2O + glycine + dioxygen <-> NH4(+) + hydrogen peroxide + glyoxylate | intracellular | 1.4.3.19, 1.4.3.3 | MetaCyc_GHH3_3255_MONOMER | -
MNXR5058_i: L-threonine ammonia-lyase (2-oxobutanoate-forming) | NH4(+) + 2-oxobutanoate <-> L-threonine zwitterion | intracellular | 4.3.1.19 | Geoth_0697 or Geoth_1772 or Geoth_2127 or MetaCyc_GHH3_732_MONOMER or MetaCyc_GHH3_1819_MONOMER or MetaCyc_GHH3_2175_MONOMER | -
MNXR5064_i: O-phospho-L-homoserine phosphate-lyase (adding water;L-threonine-forming) | O-phosphonato-L-homoserine(2-) + H2O <-> L-threonine zwitterion + phosphate | intracellular | 4.2.3.1, 4.2.99.2 | Geoth_0216 or Geoth_0600 or MetaCyc_GHH3_617_MONOMER or MetaCyc_GHH3_235_MONOMER | -
MNXR5057_i: L-threonine:NAD+ oxidoreductase | 2 H(+) + NADH(2-) + L-2-amino-3-oxobutanoate <-> L-threonine zwitterion + NAD(+) | intracellular | 1.1.1.103 | MetaCyc_GHH3_3920_MONOMER | -
MNXR1151_i: R08557 | H(+) + NADH(2-) + betaine aldehyde <-> NAD(+) + choline | intracellular | 1.1.1.-, 1.1.1.1, 1.1.99.1 | MetaCyc_GHH3_1618_MONOMER | -
MNXR314_i: aminoacetone:oxygen oxidoreductase(deaminating) | NH4(+) + hydrogen peroxide + methylglyoxal <-> ammonioacetone + H2O + dioxygen | intracellular | 1.4.3.21, 1.4.3.4 | Geoth_1527 | -
MNXR4486_i: O-phospho-L-serine phosphohydrolase | H2O + O-phospho-L-serine <-> L-serine + phosphate | intracellular | 3.1.3.2, 3.1.3.26, 3.1.3.3, 3.1.3.8 | MetaCyc_GHH3_1858_MONOMER or MetaCyc_GHH3_3575_MONOMER | -
MNXR32268_i: 3-Phosphoserine:2-oxoglutarate aminotransferase | 2-oxoglutarate + O-phospho-L-serine <-> 3-phospho-hydroxypyruvate + L-glutamate | intracellular | 2.6.1.52 | Geoth_3179 or MetaCyc_GHH3_3228_MONOMER | -

Genes: Geoth_0445, Geoth_1628, MetaCyc_GHH3_1442_MONOMER, MetaCyc_GHH3_1653_MONOMER, MetaCyc_GHH3_1674_MONOMER, MetaCyc_GHH3_463_MONOMER, Geoth_2295, MetaCyc_GHH3_555_MONOMER, MetaCyc_GHH3_1619_MONOMER, MetaCyc_GHH3_1629_MONOMER, MetaCyc_GHH3_1728_MONOMER, MetaCyc_GHH3_2343_MONOMER, Geoth_3403, Geoth_3907, MetaCyc_GHH3_3477_MONOMER, MetaCyc_GHH3_4000_MONOMER, MetaCyc_GHH3_4005_MONOMER, Geoth_1415, MetaCyc_GHH3_4103_MONOMER, MetaCyc_GHH3_1452_MONOMER, Geoth_0272, Geoth_0966, Geoth_2643, MetaCyc_GHH3_291_MONOMER, MetaCyc_GHH3_1001_MONOMER, MetaCyc_GHH3_2691_MONOMER, Geoth_3179, MetaCyc_GHH3_3228_MONOMER, Geoth_3813, Geoth_1252, MetaCyc_GHH3_3906_MONOMER, Geoth_0697, Geoth_1772, Geoth_2127, MetaCyc_GHH3_732_MONOMER, MetaCyc_GHH3_1819_MONOMER, MetaCyc_GHH3_2175_MONOMER, Geoth_0216, Geoth_0600, MetaCyc_GHH3_617_MONOMER, MetaCyc_GHH3_235_MONOMER, Geoth_2644, MetaCyc_GHH3_2692_MONOMER, Geoth_0692, Geoth_0693, MetaCyc_GHH3_727_MONOMER, MetaCyc_GHH3_728_MONOMER, Geoth_0601, MetaCyc_GHH3_618_MONOMER, Geoth_1253, Geoth_1254, Geoth_4012, Geoth_0599, MetaCyc_GHH3_616_MONOMER, Geoth_1527, Geoth_1307, Geoth_1598, Geoth_2860, Geoth_1147, MetaCyc_GHH3_1184_MONOMER, Geoth_1470, Geoth_1471, MetaCyc_GHH3_1507_MONOMER, MetaCyc_GHH3_1508_MONOMER, Geoth_3104, Geoth_3105, MetaCyc_GHH3_1858_MONOMER, MetaCyc_GHH3_3575_MONOMER, MetaCyc_GHH3_1618_MONOMER, MetaCyc_GHH3_3255_MONOMER, MetaCyc_GHH3_3920_MONOMER